Lactobacillus plantarum strain RI-393 (Tjmoutinho/Lactobacillus): Naphthalene degradation
Organism: Lactiplantibacillus plantarum
7 reactions and 6 genes.
The model file names no subsystems; reactions are grouped by the subsystem or pathway that their identifiers have in BiGG, VMH, KEGG or MetaCyc, so a group may be only a fragment of its pathway.

reaction | equation | compartment | EC | gene rule | PMID
rxn04723_c: rxn04723 | H2O + NAD + 3-Methylsalicylaldehyde <-> NADH + 2 H+ + 3-Methylsalicylate | cytosol | 1.2.1.- | 1590_._620_._peg_._1621 | -
rxn04736_c: (2-naphthyl)methanol:NAD+ oxidoreductase | NAD + (2-Naphthyl)methanol <-> NADH + H+ + 2-Naphthaldehyde | cytosol | 1.1.1.1 | 1590_._620_._peg_._123 or 1590_._620_._peg_._1433 or 1590_._620_._peg_._1870 or 1590_._620_._peg_._319 or 1590_._620_._peg_._3275 | -
rxn04737_c: rxn04737 | H2O + NAD + 2-Naphthaldehyde <-> NADH + 2 H+ + 2-Naphthoic acid | cytosol | 1.2.1.- | 1590_._620_._peg_._1621 | -
rxn02107_c: salicylaldehyde:NAD+ oxidoreductase | H2O + NAD + Salicylaldehyde <-> NADH + 2 H+ + SALC | cytosol | 1.2.1.-, 1.2.1.65 | 1590_._620_._peg_._1621 | -
rxn04726_c: 1-hydroxymethylnaphthalene:NAD+ oxidoreductase | NAD + 1-Naphthalenemethanol <-> NADH + H+ + 1-Naphthaldehyde | cytosol | 1.1.1.1 | 1590_._620_._peg_._123 or 1590_._620_._peg_._1433 or 1590_._620_._peg_._1870 or 1590_._620_._peg_._319 or 1590_._620_._peg_._3275 | -
rxn04727_c: rxn04727 | H2O + NAD + 1-Naphthaldehyde <-> NADH + 2 H+ + 1-Naphthoic acid | cytosol | 1.2.1.- | 1590_._620_._peg_._1621 | -
rxn04744_c: rxn04744 | H2O + NAD + 4-Hydroxymethylsalicylaldehyde <-> NADH + 2 H+ + 4-Hydroxymethylsalicylate | cytosol | 1.2.1.- | 1590_._620_._peg_._1621 | -

Genes: 1590_._620_._peg_._1621, 1590_._620_._peg_._123, 1590_._620_._peg_._1433, 1590_._620_._peg_._1870, 1590_._620_._peg_._319, 1590_._620_._peg_._3275